KBase model GCF_000008885.1: Alanine, aspartate and glutamate metabolism
Organism: Wigglesworthia glossinidia endosymbiont of Glossina brevipalpis
6 reactions and 5 genes.
The model file names no subsystems; reactions are grouped by the subsystem or pathway that their identifiers have in BiGG, VMH, KEGG or MetaCyc, so a group may be only a fragment of its pathway.

1. (S)-1-pyrroline-5-carboxylate:NAD+ oxidoreductase (rxn00503_c0), EC 1.5.1.12
   2 H2O + NAD + 1-Pyrroline-5-carboxylate ⇌ NADH + L-Glutamate + H+  (cytosol)
   Genes: WGL_RS02405
   KEGG R00707

2. L-glutamine:D-fructose-6-phosphate isomerase (deaminating) (rxn00555_c0), EC 2.6.1.16
   L-Glutamine + D-fructose-6-phosphate ⇌ L-Glutamate + D-Glucosamine phosphate  (cytosol)
   Genes: WGL_RS00085
   KEGG R00768

3. L-Glutamate:ammonia ligase (ADP-forming) (rxn00187_c0), EC 6.3.1.2
   ATP + NH3 + L-Glutamate → ADP + Phosphate + L-Glutamine + H+  (cytosol)
   Genes: WGL_RS03245
   KEGG R00253

4. L-aspartate:L-glutamine amido-ligase (AMP-forming) (rxn00416_c0), EC 6.3.5.4
   H2O + ATP + L-Aspartate + L-Glutamine → PPi + AMP + L-Glutamate + 2 H+ + L-Asparagine  (cytosol)
   Genes: WGL_RS03235
   KEGG R00578

5. L-glutamate:NAD+ oxidoreductase (transaminating) (rxn00069_c0), EC 1.4.1.14
   NADH + 2-Oxoglutarate + L-Glutamine + H+ → NAD + 2 L-Glutamate  (cytosol)
   KEGG R00093

6. L-Aspartate ammonia-lyase (rxn00347_c0), EC 3.5.1.38, 4.3.1.1
   L-Aspartate ⇌ NH3 + Fumarate  (cytosol)
   Genes: WGL_RS02190
   KEGG R00490

Genes: WGL_RS03235, WGL_RS00085, WGL_RS02405, WGL_RS03245, WGL_RS02190